# Biosynthesis of cofactors - Candidatus Planktophila versatilis
KEGG pathway pvs01240
Organism: Candidatus Planktophila versatilis (Prokaryotes > Bacteria > Actinomycetota > Planktophila)
The steps and any description are KEGG's general ones. This genome's genes are matched to them by orthology.
Class: Pathway map

Pyrimidine ribonucleotide biosynthesis, UMP => UDP/UTP,CDP/CTP (module M00052, complete in this genome):
1. UMP <=> UDP. ATP + UMP <=> ADP + UDP (R00158, EC 2.7.4.22). Catalysed by uridylate kinase: A1sIA79_04375.
2. UDP <=> UTP. ATP + UDP <=> ADP + UTP (R00156, EC 2.7.4.6). Catalysed by nucleoside-diphosphate kinase: A1sIA79_04520.
3. UTP => CTP. ATP + UTP + Ammonia <=> ADP + Orthophosphate + CTP (R00571, EC 6.3.4.2). Catalysed by CTP synthase: A1sIA79_03085. Alternatively: ATP + UTP + L-Glutamine + H2O <=> ADP + Orthophosphate + CTP + L-Glutamate (R00573, EC 6.3.4.2). Catalysed by CTP synthase: A1sIA79_03085.
4. CTP <=> CDP. ATP + CDP <=> ADP + CTP (R00570, EC 2.7.4.6). Catalysed by nucleoside-diphosphate kinase: A1sIA79_04520.

NAD biosynthesis, aspartate => quinolinate => NAD (module M00115, complete in this genome):
1. L-Aspartate => Iminoaspartate. L-Aspartate + Oxygen <=> Iminoaspartate + Hydrogen peroxide (R00481, EC 1.4.3.16). Catalysed by L-aspartate oxidase: A1sIA79_06005.
2. Iminoaspartate => Quinolinate. Quinolinate + 2 H2O + Orthophosphate <=> Iminoaspartate + Glycerone phosphate (R04292, EC 2.5.1.72). Catalysed by quinolinate synthase: A1sIA79_03735.
3. Quinolinate => Nicotinate D-ribonucleotide. Nicotinate D-ribonucleotide + Diphosphate + CO2 <=> Quinolinate + 5-Phospho-alpha-D-ribose 1-diphosphate (R03348, EC 2.4.2.19). Catalysed by nicotinate-nucleotide pyrophosphorylase (carboxylating): A1sIA79_06000.
4. Nicotinate D-ribonucleotide => Deamino-NAD+. ATP + Nicotinate D-ribonucleotide <=> Diphosphate + Deamino-NAD+ (R03005, EC 2.7.7.18). Catalysed by nicotinate-nucleotide adenylyltransferase: A1sIA79_01795.
5. Deamino-NAD+ => NAD+. ATP + Deamino-NAD+ + L-Glutamine + H2O <=> AMP + Diphosphate + NAD+ + L-Glutamate (R00257, EC 6.3.5.1). Catalysed by NAD+ synthase (glutamine-hydrolysing): A1sIA79_01495.

Coenzyme A biosynthesis, pantothenate => CoA (module M00120, complete in this genome):
1. Pantothenate => D-4'-Phosphopantothenate. ATP + Pantothenate <=> ADP + D-4'-Phosphopantothenate (R03018, EC 2.7.1.33). Catalysed by type III pantothenate kinase: A1sIA79_05995.
2. D-4'-Phosphopantothenate => (R)-4'-Phosphopantothenoyl-L-cysteine. CTP + D-4'-Phosphopantothenate + L-Cysteine <=> CMP + Diphosphate + (R)-4'-Phosphopantothenoyl-L-cysteine (R04231, EC 6.3.2.5). Catalysed by phosphopantothenoylcysteine decarboxylase / phosphopantothenate---cysteine ligase: A1sIA79_03350.
3. (R)-4'-Phosphopantothenoyl-L-cysteine => Pantetheine 4'-phosphate. (R)-4'-Phosphopantothenoyl-L-cysteine <=> Pantetheine 4'-phosphate + CO2 (R03269, EC 4.1.1.36). Catalysed by phosphopantothenoylcysteine decarboxylase / phosphopantothenate---cysteine ligase: A1sIA79_03350.
4. Pantetheine 4'-phosphate => Dephospho-CoA. ATP + Pantetheine 4'-phosphate <=> Diphosphate + Dephospho-CoA (R03035, EC 2.7.7.3). Catalysed by pantetheine-phosphate adenylyltransferase: A1sIA79_04105.
5. Dephospho-CoA => CoA. ATP + Dephospho-CoA <=> ADP + CoA (R00130, EC 2.7.1.24). Catalysed by dephospho-CoA kinase: A1sIA79_02840.

Adenine ribonucleotide biosynthesis, IMP => ADP,ATP (module M00049, complete in this genome):
1. IMP => N6-(1,2-Dicarboxyethyl)-AMP. GTP + IMP + L-Aspartate <=> GDP + Orthophosphate + N6-(1,2-Dicarboxyethyl)-AMP (R01135, EC 6.3.4.4). Catalysed by adenylosuccinate synthase: A1sIA79_06230.
2. N6-(1,2-Dicarboxyethyl)-AMP => AMP. N6-(1,2-Dicarboxyethyl)-AMP <=> Fumarate + AMP (R01083, EC 4.3.2.2). Catalysed by adenylosuccinate lyase: A1sIA79_06220.
3. AMP => ADP. ATP + AMP <=> 2 ADP (R00127, EC 2.7.4.3). Catalysed by adenylate kinase: A1sIA79_05490.
4. ADP => ATP. ATP + NDP <=> ADP + Nucleoside triphosphate (R00331, EC 2.7.4.6). Catalysed by nucleoside-diphosphate kinase: A1sIA79_04520.

Lipoic acid biosynthesis, plants and bacteria, octanoyl-ACP => dihydrolipoyl-E2/H (module M00881, complete in this genome):
1. Octanoyl-[acp] => [Lipoyl-carrier protein E2]-N6-octanoyl-L-lysine. Octanoyl-[acp] + Lipoyl-carrier protein E2 <=> [Lipoyl-carrier protein E2]-N6-octanoyl-L-lysine + Acyl-carrier protein (R12427, EC 2.3.1.181). Catalysed by lipoyl(octanoyl) transferase: A1sIA79_03805.
2. [Lipoyl-carrier protein E2]-N6-octanoyl-L-lysine => Enzyme N6-(dihydrolipoyl)lysine. [Lipoyl-carrier protein E2]-N6-octanoyl-L-lysine + [Fe-S] cluster scaffold protein carrying a [4Fe-4S]2+ cluster + 2 S-Adenosyl-L-methionine + 2 Reduced [2Fe-2S] ferredoxin + 8 H+ <=> Enzyme N6-(dihydrolipoyl)lysine + [Fe-S] cluster scaffold protein + 2 Hydrogen sulfide + 4 Fe2+ + 2 L-Methionine + 2 5'-Deoxyadenosine + 2 Oxidized [2Fe-2S] ferredoxin (R12423, EC 2.8.1.8). Catalysed by lipoyl synthase: A1sIA79_03810.
3. From the substrate of step 1: Octanoyl-[acp] => [Glycine cleavage system H]-N6-octanoyl-L-lysine. Octanoyl-[acp] + Glycine cleavage system H <=> [Glycine cleavage system H]-N6-octanoyl-L-lysine + Acyl-carrier protein (R12428, EC 2.3.1.181). Catalysed by lipoyl(octanoyl) transferase: A1sIA79_03805.
4. [Glycine cleavage system H]-N6-octanoyl-L-lysine => Dihydrolipoylprotein. [Glycine cleavage system H]-N6-octanoyl-L-lysine + [Fe-S] cluster scaffold protein carrying a [4Fe-4S]2+ cluster + 2 S-Adenosyl-L-methionine + 2 Reduced [2Fe-2S] ferredoxin + 8 H+ <=> Dihydrolipoylprotein + [Fe-S] cluster scaffold protein + 2 Hydrogen sulfide + 4 Fe2+ + 2 L-Methionine + 2 5'-Deoxyadenosine + 2 Oxidized [2Fe-2S] ferredoxin (R12424, EC 2.8.1.8). Catalysed by lipoyl synthase: A1sIA79_03810.

Riboflavin biosynthesis, plants and bacteria, GTP => riboflavin/FMN/FAD (module M00125, partly present):
1. GTP => 2,5-Diamino-6-(5-phospho-D-ribosylamino)pyrimidin-4(3H)-one. GTP + 4 H2O <=> Formate + 2,5-Diamino-6-(5-phospho-D-ribosylamino)pyrimidin-4(3H)-one + 2 Orthophosphate (R00425, EC 3.5.4.25). Catalysed by 3,4-dihydroxy 2-butanone 4-phosphate synthase / GTP cyclohydrolase II: A1sIA79_02215.
2. 2,5-Diamino-6-(5-phospho-D-ribosylamino)pyrimidin-4(3H)-one => 5-Amino-6-(5'-phosphoribosylamino)uracil. 2,5-Diamino-6-(5-phospho-D-ribosylamino)pyrimidin-4(3H)-one + H2O <=> 5-Amino-6-(5'-phosphoribosylamino)uracil + Ammonia (R03459, EC 3.5.4.26). Catalysed by diaminohydroxyphosphoribosylaminopyrimidine deaminase / 5-amino-6-(5-phosphoribosylamino)uracil reductase: A1sIA79_02205.
3. 5-Amino-6-(5'-phosphoribosylamino)uracil => 5-Amino-6-(5'-phospho-D-ribitylamino)uracil. 5-Amino-6-(5'-phospho-D-ribitylamino)uracil + NADP+ <=> 5-Amino-6-(5'-phosphoribosylamino)uracil + NADPH + H+ (R03458, EC 1.1.1.193). Catalysed by diaminohydroxyphosphoribosylaminopyrimidine deaminase / 5-amino-6-(5-phosphoribosylamino)uracil reductase: A1sIA79_02205.
4. 5-Amino-6-(5'-phospho-D-ribitylamino)uracil => 5-Amino-6-(1-D-ribitylamino)uracil. Reaction R07280. No gene is listed for this step.
5. New starting compound: D-Ribulose 5-phosphate => L-3,4-Dihydroxybutan-2-one 4-phosphate. D-Ribulose 5-phosphate <=> L-3,4-Dihydroxybutan-2-one 4-phosphate + Formate (R07281, EC 4.1.99.12). Catalysed by 3,4-dihydroxy 2-butanone 4-phosphate synthase / GTP cyclohydrolase II: A1sIA79_02215.
6. 5-Amino-6-(1-D-ribitylamino)uracil + L-3,4-Dihydroxybutan-2-one 4-phosphate => 6,7-Dimethyl-8-(D-ribityl)lumazine. 5-Amino-6-(1-D-ribitylamino)uracil + L-3,4-Dihydroxybutan-2-one 4-phosphate <=> 6,7-Dimethyl-8-(D-ribityl)lumazine + 2 H2O + Orthophosphate (R04457, EC 2.5.1.78). Catalysed by 6,7-dimethyl-8-ribityllumazine synthase: A1sIA79_02220.
7. 6,7-Dimethyl-8-(D-ribityl)lumazine => Riboflavin. 2 6,7-Dimethyl-8-(D-ribityl)lumazine <=> Riboflavin + 5-Amino-6-(1-D-ribitylamino)uracil (R00066, EC 2.5.1.9). Catalysed by riboflavin synthase: A1sIA79_02210.
8. Riboflavin => FMN. ATP + Riboflavin <=> ADP + FMN (R00549, EC 2.7.1.26). Catalysed by riboflavin kinase / FMN adenylyltransferase: A1sIA79_04275.
9. FMN => FAD. ATP + FMN <=> Diphosphate + FAD (R00161, EC 2.7.7.2). Catalysed by riboflavin kinase / FMN adenylyltransferase: A1sIA79_04275.

Menaquinone biosynthesis, chorismate (+ polyprenyl-PP) => menaquinol (module M00116, partly present):
1. Chorismate <=> Isochorismate (R01717, EC 5.4.4.2). Catalysed by menaquinone-specific isochorismate synthase: A1sIA79_05865.
2. Isochorismate => 2-Succinyl-5-enolpyruvyl-6-hydroxy-3-cyclohexene-1-carboxylate. Isochorismate + 2-Oxoglutarate <=> 2-Succinyl-5-enolpyruvyl-6-hydroxy-3-cyclohexene-1-carboxylate + CO2 (R08165, EC 2.2.1.9). Catalysed by 2-succinyl-5-enolpyruvyl-6-hydroxy-3-cyclohexene-1-carboxylate synthase: A1sIA79_05870.
3. 2-Succinyl-5-enolpyruvyl-6-hydroxy-3-cyclohexene-1-carboxylate => (1R,6R)-6-Hydroxy-2-succinylcyclohexa-2,4-diene-1-carboxylate. Reaction R08166. No gene is listed for this step.
4. (1R,6R)-6-Hydroxy-2-succinylcyclohexa-2,4-diene-1-carboxylate => 2-Succinylbenzoate. 2-Succinylbenzoate + H2O <=> (1R,6R)-6-Hydroxy-2-succinylcyclohexa-2,4-diene-1-carboxylate (R04031, EC 4.2.1.113). Catalysed by o-succinylbenzoate synthase: A1sIA79_05875.
5. 2-Succinylbenzoate => 2-Succinylbenzoyl-CoA. ATP + 2-Succinylbenzoate + CoA <=> AMP + Diphosphate + 2-Succinylbenzoyl-CoA (R04030, EC 6.2.1.26). Catalysed by o-succinylbenzoate---CoA ligase: A1sIA79_05885.
6. 2-Succinylbenzoyl-CoA => 1,4-Dihydroxy-2-naphthoyl-CoA. 2-Succinylbenzoyl-CoA <=> 1,4-Dihydroxy-2-naphthoyl-CoA + H2O (R07263, EC 4.1.3.36). Catalysed by naphthoate synthase: A1sIA79_05880.
7. 1,4-Dihydroxy-2-naphthoyl-CoA => 1,4-Dihydroxy-2-naphthoate. Reaction R07262. No gene is listed for this step.
8. 1,4-Dihydroxy-2-naphthoate + all-trans-Polyprenyl diphosphate => Demethylmenaquinol. all-trans-Polyprenyl diphosphate + 1,4-Dihydroxy-2-naphthoate <=> Demethylmenaquinol + Diphosphate + CO2 (R10757, EC 2.5.1.74). Catalysed by 1,4-dihydroxy-2-naphthoate polyprenyltransferase: A1sIA79_05890.
9. Demethylmenaquinol => Menaquinol. Demethylmenaquinol + S-Adenosyl-L-methionine <=> Menaquinol + S-Adenosyl-L-homocysteine (R09736, EC 2.1.1.163). Catalysed by demethylmenaquinone methyltransferase / 2-methoxy-6-polyprenyl-1,4-benzoquinol methylase: A1sIA79_05855.

De novo pyrimidine biosynthesis, glutamine (+ PRPP) => UMP (module M00051, partly present):
1. L-Glutamine => Carbamoyl phosphate. 2 ATP + L-Glutamine + HCO3- + H2O <=> 2 ADP + Orthophosphate + L-Glutamate + Carbamoyl phosphate (R00575, EC 6.3.5.5). Catalysed by carbamoyl-phosphate synthase large subunit: A1sIA79_03380; carbamoyl-phosphate synthase small subunit: A1sIA79_03385.
2. Carbamoyl phosphate => N-Carbamoyl-L-aspartate. Carbamoyl phosphate + L-Aspartate <=> Orthophosphate + N-Carbamoyl-L-aspartate (R01397, EC 2.1.3.2). Catalysed by aspartate carbamoyltransferase catalytic subunit: A1sIA79_03395.
3. N-Carbamoyl-L-aspartate => (S)-Dihydroorotate. (S)-Dihydroorotate + H2O <=> N-Carbamoyl-L-aspartate (R01993, EC 3.5.2.3). Catalysed by dihydroorotase: A1sIA79_03390.
4. (S)-Dihydroorotate => Orotate. (S)-Dihydroorotate + NAD+ <=> Orotate + H+ + NADH (R01869, EC 1.3.1.14). Catalysed by dihydroorotate dehydrogenase electron transfer subunit: A1sIA79_03375; dihydroorotate dehydrogenase (NAD+) catalytic subunit: A1sIA79_03370.
5. Orotate + 5-Phospho-alpha-D-ribose 1-diphosphate => Orotidine 5'-phosphate. Orotidine 5'-phosphate + Diphosphate <=> Orotate + 5-Phospho-alpha-D-ribose 1-diphosphate (R01870, EC 2.4.2.10). Catalysed by orotate phosphoribosyltransferase: A1sIA79_00055.
6. Orotidine 5'-phosphate => UMP. Orotidine 5'-phosphate <=> UMP + CO2 (R00965, EC 4.1.1.23). Catalysed by orotidine-5'-phosphate decarboxylase: A1sIA79_03365.

NAD biosynthesis, tryptophan => quinolinate => NAD (module M00912, partly present):
1. L-Tryptophan => L-Formylkynurenine. L-Tryptophan + Oxygen <=> L-Formylkynurenine (R00678, EC 1.13.11.11). Catalysed by tryptophan 2,3-dioxygenase: A1sIA79_06380.
2. L-Formylkynurenine => L-Kynurenine. Reaction R01959. No gene is listed for this step.
3. L-Kynurenine => 3-Hydroxy-L-kynurenine. Reaction R01960. No gene is listed for this step.
4. 3-Hydroxy-L-kynurenine => 3-Hydroxyanthranilate. 3-Hydroxy-L-kynurenine + H2O <=> 3-Hydroxyanthranilate + L-Alanine (R02668, EC 3.7.1.3). Catalysed by kynureninase: A1sIA79_06375.
5. 3-Hydroxyanthranilate => 2-Amino-3-carboxymuconate semialdehyde. Reaction R02665. No gene is listed for this step.
6. 2-Amino-3-carboxymuconate semialdehyde => Quinolinate. Quinolinate + H2O <=> 2-Amino-3-carboxymuconate semialdehyde (R04293). Non-enzymatic.
7. Quinolinate => Nicotinate D-ribonucleotide. Reaction R03348 (A1sIA79_06000), as in step 3 of module M00115.
8. Nicotinate D-ribonucleotide => Deamino-NAD+. Reaction R03005 (A1sIA79_01795), as in step 4 of module M00115.
9. Deamino-NAD+ => NAD+. Reaction R00257 (A1sIA79_01495), as in step 5 of module M00115.

C1-unit interconversion, prokaryotes (module M00140, partly present):
1. Tetrahydrofolate => 5,10-Methylenetetrahydrofolate. 5,10-Methylenetetrahydrofolate + Glycine + H2O <=> Tetrahydrofolate + L-Serine (R00945, EC 2.1.2.1). Catalysed by glycine hydroxymethyltransferase: A1sIA79_01160, A1sIA79_04685.
2. 5,10-Methylenetetrahydrofolate <=> 5,10-Methenyltetrahydrofolate. 5,10-Methylenetetrahydrofolate + NADP+ <=> 5,10-Methenyltetrahydrofolate + NADPH (R01220, EC 1.5.1.5). Catalysed by methylenetetrahydrofolate dehydrogenase (NADP+) / methenyltetrahydrofolate cyclohydrolase: A1sIA79_05180.
3. 5,10-Methenyltetrahydrofolate <=> 10-Formyltetrahydrofolate. 5,10-Methenyltetrahydrofolate + H2O <=> 10-Formyltetrahydrofolate + H+ (R01655, EC 3.5.4.9). Catalysed by methylenetetrahydrofolate dehydrogenase (NADP+) / methenyltetrahydrofolate cyclohydrolase: A1sIA79_05180.
4. 10-Formyltetrahydrofolate => Tetrahydrofolate. Reaction R00943. No gene is listed for this step.

Pantothenate biosynthesis, valine/L-aspartate => pantothenate (module M00119, partly present):
1. L-Valine <=> 3-Methyl-2-oxobutanoic acid. L-Valine + 2-Oxoglutarate <=> 3-Methyl-2-oxobutanoic acid + L-Glutamate (R01214, EC 2.6.1.42). Catalysed by branched-chain amino acid aminotransferase: A1sIA79_04410.
2. 3-Methyl-2-oxobutanoic acid => 2-Dehydropantoate. 5,10-Methylenetetrahydrofolate + 3-Methyl-2-oxobutanoic acid + H2O <=> Tetrahydrofolate + 2-Dehydropantoate (R01226, EC 2.1.2.11). Catalysed by 3-methyl-2-oxobutanoate hydroxymethyltransferase: A1sIA79_01490.
3. 2-Dehydropantoate => (R)-Pantoate. Reaction R02472. No gene is listed for this step.
4. New starting compound: L-Aspartate => beta-Alanine. Reaction R00489. No gene is listed for this step.
5. (R)-Pantoate + beta-Alanine => Pantothenate. ATP + (R)-Pantoate + beta-Alanine <=> AMP + Diphosphate + Pantothenate (R02473, EC 6.3.2.1). Catalysed by pantoate--beta-alanine ligase: A1sIA79_06010.

Further reactions:
* L-Glutamate => L-Glutamyl-tRNA(Glu). tRNA(Glu) + L-Glutamate + ATP <=> L-Glutamyl-tRNA(Glu) + Diphosphate + AMP (R05578, EC 6.1.1.17). Catalysed by glutamyl-tRNA synthetase: A1sIA79_01895.
* (S)-4-Amino-5-oxopentanoate => 5-Aminolevulinate. 5-Aminolevulinate <=> (S)-4-Amino-5-oxopentanoate (R02272, EC 5.4.3.8). Catalysed by glutamate-1-semialdehyde 2,1-aminomutase: A1sIA79_00270, A1sIA79_06420.
* Malonyl-[acp] methyl ester => 3-Ketoglutaryl-[acp] methyl ester. Malonyl-[acp] methyl ester + Malonyl-[acyl-carrier protein] <=> 3-Ketoglutaryl-[acp] methyl ester + CO2 + Acyl-carrier protein (R10115, EC 2.3.1.179). Catalysed by 3-oxoacyl-[acyl-carrier-protein] synthase II: A1sIA79_01735.
* 3-Ketoglutaryl-[acp] methyl ester => 3-Hydroxyglutaryl-[acp] methyl ester. 3-Ketoglutaryl-[acp] methyl ester + NADPH + H+ <=> 3-Hydroxyglutaryl-[acp] methyl ester + NADP+ (R10116, EC 1.1.1.100). Catalysed by 3-oxoacyl-[acyl-carrier protein] reductase: A1sIA79_00930, A1sIA79_02970, A1sIA79_04700, A1sIA79_05305.
* Glutaryl-[acp] methyl ester => 3-Ketopimeloyl-[acp] methyl ester. Glutaryl-[acp] methyl ester + Malonyl-[acyl-carrier protein] <=> 3-Ketopimeloyl-[acp] methyl ester + CO2 + Acyl-carrier protein (R10119, EC 2.3.1.179). Catalysed by 3-oxoacyl-[acyl-carrier-protein] synthase II: A1sIA79_01735.
* 3-Ketopimeloyl-[acp] methyl ester => 3-Hydroxypimeloyl-[acp] methyl ester. 3-Ketopimeloyl-[acp] methyl ester + NADPH + H+ <=> 3-Hydroxypimeloyl-[acp] methyl ester + NADP+ (R10120, EC 1.1.1.100). Catalysed by 3-oxoacyl-[acyl-carrier protein] reductase: A1sIA79_00930, A1sIA79_02970, A1sIA79_04700, A1sIA79_05305.
* Thiamin monophosphate => Thiamin diphosphate. ATP + Thiamin monophosphate <=> ADP + Thiamin diphosphate (R00617, EC 2.7.4.16). Catalysed by thiamine-monophosphate kinase: A1sIA79_04125.
* 2-Methoxy-6-all-trans-polyprenyl-1,4-benzoquinol => 5-Methoxy-2-methyl-3-(all-trans-polyprenyl)benzene-1,4-diol. S-Adenosyl-L-methionine + 2-Methoxy-6-all-trans-polyprenyl-1,4-benzoquinol <=> S-Adenosyl-L-homocysteine + 5-Methoxy-2-methyl-3-(all-trans-polyprenyl)benzene-1,4-diol (R09737, EC 2.1.1.201). Catalysed by demethylmenaquinone methyltransferase / 2-methoxy-6-polyprenyl-1,4-benzoquinol methylase: A1sIA79_05855.
* Cob(II)yrinate a,c diamide => Adenosyl cobyrinate a,c diamide. 2 ATP + 2 Cob(II)yrinate a,c diamide + [Reduced NADPH---hemoprotein reductase] <=> 2 Triphosphate + 2 Adenosyl cobyrinate a,c diamide + [Oxidized NADPH---hemoprotein reductase] (R12184, EC 2.5.1.17). Catalysed by cob(I)alamin adenosyltransferase: A1sIA79_01225.
* N1-(5-Phospho-alpha-D-ribosyl)-5,6-dimethylbenzimidazole => alpha-Ribazole. N1-(5-Phospho-alpha-D-ribosyl)-5,6-dimethylbenzimidazole + H2O <=> alpha-Ribazole + Orthophosphate (R04594, EC 3.1.3.73). Catalysed by ribonuclease H / adenosylcobalamin/alpha-ribazole phosphatase: A1sIA79_01315.
* D-Fructose 6-phosphate => D-Mannose 6-phosphate. D-Mannose 6-phosphate <=> D-Fructose 6-phosphate (R00772, EC 5.3.1.8). Catalysed by mannose-6-phosphate isomerase: A1sIA79_03595.
* D-Mannose 1-phosphate => GDP-mannose. GTP + D-Mannose 1-phosphate <=> Diphosphate + GDP-mannose (R00885, EC 2.7.7.13). Catalysed by mannose-1-phosphate guanylyltransferase: A1sIA79_04890.
* GDP-mannose <=> GDP-L-galactose (R00889, EC 5.1.3.18). Catalysed by GDP-D-mannose 3', 5'-epimerase: A1sIA79_00250.
* 7,8-Dihydroneopterin => 6-(Hydroxymethyl)-7,8-dihydropterin. 7,8-Dihydroneopterin <=> Glycolaldehyde + 6-(Hydroxymethyl)-7,8-dihydropterin (R03504, EC 4.1.2.25). Catalysed by 7,8-dihydroneopterin aldolase/epimerase/oxygenase: A1sIA79_06020.
* 6-(Hydroxymethyl)-7,8-dihydropterin => Dihydropteroate. 6-(Hydroxymethyl)-7,8-dihydropterin + 4-Aminobenzoate <=> Dihydropteroate + H2O (R03066, EC 2.5.1.15). Catalysed by dihydropteroate synthase: A1sIA79_06025.
* 6-Hydroxymethyl-7,8-dihydropterin diphosphate => Dihydropteroate. 6-Hydroxymethyl-7,8-dihydropterin diphosphate + 4-Aminobenzoate <=> Diphosphate + Dihydropteroate (R03067, EC 2.5.1.15). Catalysed by dihydropteroate synthase: A1sIA79_06025.
* Dihydropteroate => Dihydrofolate. ATP + Dihydropteroate + L-Glutamate <=> ADP + Orthophosphate + Dihydrofolate (R02237, EC 6.3.2.12, 6.3.2.17). Catalysed by dihydrofolate synthase / folylpolyglutamate synthase: A1sIA79_04530.
* UDP-glucose => UDP-glucuronate. UDP-glucose + H2O + 2 NAD+ <=> UDP-glucuronate + 2 NADH + 2 H+ (R00286, EC 1.1.1.22). Catalysed by UDPglucose 6-dehydrogenase: A1sIA79_05040.
* L-Gulonate => L-Gulono-1,4-lactone. L-Gulono-1,4-lactone + H2O <=> L-Gulonate (R02933, EC 3.1.1.17). Catalysed by gluconolactonase: A1sIA79_06490.
* 2-Oxo-3-hydroxy-4-phosphobutanoate <=> O-Phospho-4-hydroxy-L-threonine. O-Phospho-4-hydroxy-L-threonine + 2-Oxoglutarate <=> 2-Oxo-3-hydroxy-4-phosphobutanoate + L-Glutamate (R05085, EC 2.6.1.52). Catalysed by phosphoserine aminotransferase: A1sIA79_00415.
* Pyridoxine phosphate => Pyridoxal phosphate. Pyridoxine phosphate + Oxygen <=> Hydrogen peroxide + Pyridoxal phosphate (R00278, EC 1.4.3.5). Catalysed by pyridoxamine 5'-phosphate oxidase: A1sIA79_00420.
* Adenylated molybdopterin => Molybdoenzyme molybdenum cofactor. Adenylated molybdopterin + Molybdate <=> Molybdoenzyme molybdenum cofactor + AMP + H2O (R09735, EC 2.10.1.1). Catalysed by molybdopterin molybdotransferase: A1sIA79_00510.
* 3-Aminopropanal => beta-Alanine. 3-Aminopropanal + NAD+ + H2O <=> beta-Alanine + NADH + H+ (R00904, EC 1.2.1.3). Catalysed by aldehyde dehydrogenase (NAD+): A1sIA79_05095.
* D-Ribose 5-phosphate + D-Glyceraldehyde 3-phosphate + L-Glutamine => Pyridoxal phosphate. D-Ribose 5-phosphate + D-Glyceraldehyde 3-phosphate + L-Glutamine <=> Pyridoxal phosphate + L-Glutamate + 3 H2O + Orthophosphate (R10089, EC 4.3.3.6). Catalysed by pyridoxal 5'-phosphate synthase pdxS subunit: A1sIA79_03530; pyridoxal 5'-phosphate synthase pdxT subunit: A1sIA79_03525.
* Chorismate => 4-Amino-4-deoxychorismate. Chorismate + L-Glutamine <=> 4-Amino-4-deoxychorismate + L-Glutamate (R01716, EC 2.6.1.85). Catalysed by para-aminobenzoate synthetase component II: A1sIA79_06660; para-aminobenzoate synthetase component I: A1sIA79_03580.
* Heme => Heme O. Heme + H2O + trans,trans-Farnesyl diphosphate <=> Heme O + Diphosphate (R07411, EC 2.5.1.141). Catalysed by heme o synthase: A1sIA79_06070.
* Heme O => Heme A. Heme O + H2O + 2 Acceptor <=> Heme A + 2 Reduced acceptor (R07412, EC 1.17.99.9). Catalysed by heme a synthase: A1sIA79_02910.
* GTP => 7,8-Dihydroneopterin 3'-triphosphate. GTP + H2O <=> 7,8-Dihydroneopterin 3'-triphosphate + Formate (R00424, EC 3.5.4.16). Catalysed by GTP cyclohydrolase IA: A1sIA79_06030.
* NAD+ => NADP+. ATP + NAD+ <=> ADP + NADP+ (R00104, EC 2.7.1.23). Catalysed by NAD+ kinase: A1sIA79_03075.
* Tetrahydrofolate <=> THF-L-glutamate. ATP + Tetrahydrofolate + L-Glutamate <=> ADP + Orthophosphate + THF-L-glutamate (R00942, EC 6.3.2.17). Catalysed by dihydrofolate synthase / folylpolyglutamate synthase: A1sIA79_04530.
* UDP-glucuronate <=> UDP-D-galacturonate (R01385, EC 5.1.3.6). Catalysed by UDP-glucuronate 4-epimerase: A1sIA79_00165.
* Enzyme N6-(dihydrolipoyl)lysine <=> Enzyme N6-(lipoyl)lysine. Enzyme N6-(dihydrolipoyl)lysine + NAD+ <=> Enzyme N6-(lipoyl)lysine + NADH + H+ (R07618, EC 1.8.1.4). Catalysed by dihydrolipoyl dehydrogenase: A1sIA79_03780.
* L-Methionine => S-Adenosyl-L-methionine. Orthophosphate + Diphosphate + S-Adenosyl-L-methionine <=> ATP + L-Methionine + H2O (R00177, EC 2.5.1.6). Catalysed by S-adenosylmethionine synthetase: A1sIA79_03345.
* Cob(I)alamin => Cobamide coenzyme. ATP + Cob(I)alamin <=> Triphosphate + Cobamide coenzyme (R01492, EC 2.5.1.17). Catalysed by cob(I)alamin adenosyltransferase: A1sIA79_01225.
* L-Cysteine => [Enzyme]-S-sulfanylcysteine. [Enzyme]-cysteine + L-Cysteine <=> [Enzyme]-S-sulfanylcysteine + L-Alanine (R07460, EC 2.8.1.7). Catalysed by cysteine desulfurase: A1sIA79_01780, A1sIA79_03720.
* THF-polyglutamate <=> THF-polyglutamate. ATP + THF-polyglutamate(n) + L-Glutamate <=> ADP + Orthophosphate + THF-polyglutamate(n+1) (R04241, EC 6.3.2.17). Catalysed by dihydrofolate synthase / folylpolyglutamate synthase: A1sIA79_04530.

Other genes on the map:
* A1sIA79_06015: 2-amino-4-hydroxy-6-hydroxymethyldihydropteridine diphosphokinase [K00950; EC 2.7.6.3]

Modules complete in this genome:
* Adenine ribonucleotide biosynthesis, IMP => ADP,ATP (M00049)
* Pyrimidine ribonucleotide biosynthesis, UMP => UDP/UTP,CDP/CTP (M00052)
* NAD biosynthesis, aspartate => quinolinate => NAD (M00115)
* Coenzyme A biosynthesis, pantothenate => CoA (M00120)
* Lipoic acid biosynthesis, plants and bacteria, octanoyl-ACP => dihydrolipoyl-E2/H (M00881)
* Pyridoxal phosphate biosynthesis, R5P + glyceraldehyde-3P + glutamine => pyridoxal-P (M00916)
